Streptomycin biosynthesis in Methanosarcina acetivorans (strain ATCC 35395 / DSM 2834 / JCM 12185 / C2A)
Subsystem of Path2Models BMID000000141989, a genome-scale metabolic model of Methanosarcina acetivorans (strain ATCC 35395 / DSM 2834 / JCM 12185 / C2A). It holds 7 reactions and 23 genes.
The model assigns no subsystems; reactions are grouped by the KEGG pathway of their KEGG reaction, so a group may be only a fragment of its pathway. Arrows are two-way because the pipeline did not curate directions.

reaction | equation | compartment | EC | gene rule | PMID
MNXR60386_i: 1D-myo-inositol-3-phosphate lyase (isomerizing) | beta-D-glucose 6-phosphate(2-) <=> 1D-myo-inositol 3-phosphate(2-) | intracellular | 5.5.1.4 | MA_RS00385 or MA_RS11680 or MetaCyc_GI2O_76_MONOMER | -
MNXR3546_i: 1D-myo-Inositol 3-phosphate phosphohydrolase | H2O + 1D-myo-inositol 3-phosphate(2-) <=> myo-inositol + phosphate | intracellular | 3.1.3.25 | MA_RS17455 or MetaCyc_GI2O_3386_MONOMER | -
MNXR19172_i: dTDP-6-deoxy-L-talose:NADP+ 4-oxidoreductase | H(+) + dTDP-4-dehydro-6-deoxy-L-mannose(2-) + NADPH <=> NADP(+) + dTDP-6-deoxy-beta-L-mannose | intracellular | 1.1.1.133, 1.1.1.134 | rfbD or MetaCyc_GI2O_3821_MONOMER | -
MNXR20325_i: dTDP-4-dehydro-6-deoxy-D-glucose 3,5-epimerase | dTDP-4-dehydro-6-deoxy-L-mannose(2-) <=> dTDP-4-dehydro-6-deoxy-alpha-D-glucose | intracellular | 5.1.3.13 | MA_RS09955 or rfbC or MetaCyc_GI2O_3823_MONOMER | -
MNXR5009_i: dTDPglucose 4,6-hydro-lyase | H2O + dTDP-4-dehydro-6-deoxy-alpha-D-glucose <=> dTDP-alpha-D-glucose | intracellular | 4.2.1.46 | rfbB or rfbB or MetaCyc_GI2O_2204_MONOMER or MetaCyc_GI2O_3822_MONOMER or MetaCyc_GI2O_4518_MONOMER or MetaCyc_GI2O_4522_MONOMER | -
MNXR31449_i: dTTP:alpha-D-glucose-1-phosphate thymidylyltransferase | H(+) + diphosphate(3-) + dTDP-alpha-D-glucose <=> H(+) + dTTP(3-) + alpha-D-glucose 1-phosphate(2-) | intracellular | 2.7.7.24, 2.7.7.33 | MA_RS11325 or glmU or MA_RS19670 or MetaCyc_GI2O_2201_MONOMER or MetaCyc_GI2O_3055_MONOMER or MetaCyc_GI2O_3058_MONOMER or MetaCyc_GI2O_3820_MONOMER | -
MNXR53829_i: alpha-D-Glucose 1-phosphate 1,6-phosphomutase | beta-D-glucose 6-phosphate(2-) <=> alpha-D-glucose 1-phosphate(2-) | intracellular | 5.4.2.2, 5.4.2.5 | glmM or glmM | -

Genes: MA_RS17455, MetaCyc_GI2O_3386_MONOMER, MA_RS00385, MA_RS11680, MetaCyc_GI2O_76_MONOMER, rfbD, MetaCyc_GI2O_3821_MONOMER, MA_RS09955, rfbC, MetaCyc_GI2O_3823_MONOMER, rfbB, MetaCyc_GI2O_2204_MONOMER, MetaCyc_GI2O_3822_MONOMER, MetaCyc_GI2O_4518_MONOMER, MetaCyc_GI2O_4522_MONOMER, MA_RS11325, glmU, MA_RS19670, MetaCyc_GI2O_2201_MONOMER, MetaCyc_GI2O_3055_MONOMER, MetaCyc_GI2O_3058_MONOMER, MetaCyc_GI2O_3820_MONOMER, glmM